Alanine and Aspartate Metabolism in Succinatimonas hippei YIT 12066
Subsystem of EMBL GEMs Succinatimonas hippei YIT 12066, a genome-scale metabolic model of Succinatimonas hippei YIT 12066. It holds 5 reactions and 7 genes.
The model file names no subsystems; reactions are grouped by the subsystem or pathway that their identifiers have in BiGG, VMH, KEGG or MetaCyc, so a group may be only a fragment of its pathway.

- L-Alanine <-> D-Alanine in the cytosol. Alanine racemase (EC 5.1.1.1), encoded by alr.
- 2-Oxoglutarate + L-Alanine <-> L-Glutamate + Pyruvate in the cytosol. L-alanine transaminase (EC 2.6.1.2), encoded by HMPREF9444_RS03135.
- 2-Oxoglutarate + L-Aspartate <-> L-Glutamate + Oxaloacetate in the cytosol. Aspartate transaminase (EC 2.6.1.1), encoded by HMPREF9444_RS00860 or HMPREF9444_RS07330 or HMPREF9444_RS08840.
- 4-Phospho-L-aspartate + H+ + NADPH -> L-Aspartate 4-semialdehyde + NADP+ + Phosphate in the cytosol. Aspartate semialdehyde dehydrogenase  irreversible (EC 1.2.1.11), encoded by asd.
- L-Aspartate + ATP + L-Glutamine + H2O -> AMP + L-Asparagine + L-Glutamate + H+ + Diphosphate in the cytosol. Asparagine synthase (glutamine-hydrolysing) (EC 6.3.5.4), encoded by asnB.

Genes: alr, HMPREF9444_RS03135, asd, asnB, HMPREF9444_RS00860, HMPREF9444_RS07330, HMPREF9444_RS08840